Glyoxylate and dicarboxylate metabolism - Streptococcus pneumoniae 70585 (serotype 5)
KEGG pathway snm00630
Organism: Streptococcus pneumoniae 70585 (serotype 5) (Prokaryotes > Bacteria > Bacilli > Streptococcus)
Projected from a reference pathway through KEGG orthologs, so not all of it need apply to this organism.
Class: Metabolism > Carbohydrate metabolism

[Reactions]
- 2-Phosphoglycolate => Glycolate. 2-Phosphoglycolate + H2O <=> Glycolate + Orthophosphate (R01334, EC 3.1.3.18). Catalysed by phosphoglycolate phosphatase: SP70585_0167.
- Glycine => L-Serine. 5,10-Methylenetetrahydrofolate + Glycine + H2O <=> Tetrahydrofolate + L-Serine (R00945, EC 2.1.2.1). Catalysed by glycine hydroxymethyltransferase: glyA (SP70585_1063).
- Glycine => Ammonia. Glycine + Tetrahydrofolate + NAD+ <=> 5,10-Methylenetetrahydrofolate + Ammonia + CO2 + NADH + H+ (R01221, EC 1.4.1.27). Catalysed by dihydrolipoyl dehydrogenase: lpdA (SP70585_1213).
- L-Glutamate => L-Glutamine. ATP + L-Glutamate + Ammonia <=> ADP + Orthophosphate + L-Glutamine (R00253, EC 6.3.1.2). Catalysed by glutamine synthetase: glnA (SP70585_0562).
- D-Glycerate => 2-Phospho-D-glycerate. D-Glycerate + ATP <=> 2-Phospho-D-glycerate + ADP (R08572, EC 2.7.1.165). Catalysed by glycerate 2-kinase: SP70585_1198.
- 4-Hydroxy-2-oxoglutarate <=> Pyruvate + Glyoxylate (R00470, EC 4.1.3.42). Catalysed by 2-dehydro-3-deoxyphosphogluconate aldolase / (4S)-4-hydroxy-2-oxoglutarate aldolase: SP70585_0381, SP70585_2239.
